One subsystem of 1311573.5 (emmamglass/Bacterial_Pathogens_GENRE_Database), a genome-scale metabolic model of Helicobacter pylori UM032: 4 reactions and 9 genes.
The model file names no subsystems; reactions are grouped by the subsystem or pathway that their identifiers have in BiGG, VMH, KEGG or MetaCyc, so a group may be only a fragment of its pathway.
Identifiers like mrs:Murru_2698 are KEGG genes, often of other species, which seem to stand in for this genome's matching genes.

- Trinitrotoluene + 2 NADPH + 2 H+ ⇌ 4-Hydroxylamino-2,6-dinitrotoluene + H2O + 2 NADP in the cytosol. rxn07804 (EC 1.-.-.-), encoded by mrs:Murru_2698 or hpq:hp2017_09382.
- 2 NADH + 2 H+ + Trinitrotoluene ⇌ H2O + 2 NAD + 4-Hydroxylamino-2,6-dinitrotoluene in the cytosol. rxn07807 (EC 1.-.-.-), encoded by mrs:Murru_2698 or hpq:hp2017_09382.
- 2 NADH + 2 H+ + Trinitrotoluene ⇌ 2-Hydroxylamino-4,6-dinitrotoluene + H2O + 2 NAD in the cytosol. rxn07832 (EC 1.-.-.-), encoded by mrs:Murru_2698 or hpq:hp2017_09382.
- 2,4-Diamino-6-nitrotoluene ⇌ 2,4-Diamino-6-hydroxylaminotoluene in the cytosol. rxn07824 (EC 1.12.99.6, 1.2.7.1, 1.2.99.2), encoded by hpyr:K747_05500 or hpyr:K747_05495 or hpyj:HPOKI898_05845 or mtw:CQW49_03510 or pdi:BDI_1812 or hhp:HPSH112_05500 or ddf:DEFDS_0077.

Subsystem: Nitrotoluene degradation